Glycolysis/gluconeogenesis in Roseburia nov ERR1022344
Subsystem of AGORA2 Roseburia nov ERR1022344, a genome-scale metabolic model of Roseburia nov ERR1022344, version 2.01. It holds 30 reactions and 34 genes.

1. 6-phospho-beta-glucosidase, EC 3.2.1.86
   H2O + Salicin 6-phosphate → 2-(Hydroxymethyl)phenol + D-Glucose 6-phosphate  (cytosol)
   Genes: ERR1022344.contigs.RAST.CDS.1728 or ERR1022344.contigs.RAST.CDS.2491 or ERR1022344.contigs.RAST.CDS.1545

2. alpha-D-Glucose 6-phosphate ketol-isomerase, EC 5.3.1.9
   D-Glucose 6-phosphate ⇌ beta-D-glucose 6-phosphate  (cytosol)
   Genes: ERR1022344.contigs.RAST.CDS.1860

3. beta-D-Glucose 6-phosphate ketol-isomerase, EC 5.3.1.9
   beta-D-glucose 6-phosphate ⇌ D-Fructose 6-phosphate  (cytosol)
   Genes: ERR1022344.contigs.RAST.CDS.1860

4. Phosphofructokinase, EC 2.7.1.11
   ATP + D-Fructose 6-phosphate → ADP + D-Fructose 1,6-bisphosphate + H+  (cytosol)
   Genes: ERR1022344.contigs.RAST.CDS.2021 or ERR1022344.contigs.RAST.CDS.115 or ERR1022344.contigs.RAST.CDS.2250 or ERR1022344.contigs.RAST.CDS.1081

5. Fructose-Bisphosphate Aldolase, EC 4.1.2.13
   D-Fructose 1,6-bisphosphate ⇌ Dihydroxyacetone phosphate + Glyceraldehyde 3-phosphate  (cytosol)
   Genes: ERR1022344.contigs.RAST.CDS.1254

6. Triose-Phosphate Isomerase, EC 5.3.1.1
   Dihydroxyacetone phosphate ⇌ Glyceraldehyde 3-phosphate  (cytosol)
   Genes: ERR1022344.contigs.RAST.CDS.2245 or ERR1022344.contigs.RAST.CDS.1538

7. Glyceraldehyde-3-Phosphate Dehydrogenase, EC 1.2.1.12, 1.2.1.59
   Glyceraldehyde 3-phosphate + NAD+ + phosphate ⇌ 3-Phospho-D-glyceroyl phosphate + H+ + NADH  (cytosol)
   Genes: ERR1022344.contigs.RAST.CDS.1540

8. Acylphosphatase, EC 3.6.1.7
   3-Phospho-D-glyceroyl phosphate + H2O → 3-Phospho-D-glycerate + H+ + phosphate  (cytosol)
   Genes: ERR1022344.contigs.RAST.CDS.79

9. Phosphoglycerate Kinase, EC 2.7.2.3
   3-Phospho-D-glycerate + ATP ⇌ 3-Phospho-D-glyceroyl phosphate + ADP  (cytosol)
   Genes: ERR1022344.contigs.RAST.CDS.1539

10. Phosphoglycerate Mutase, EC 5.4.2.1, 5.4.2.11, 5.4.2.12
   D-Glycerate 2-phosphate ⇌ 3-Phospho-D-glycerate  (cytosol)
   Genes: ERR1022344.contigs.RAST.CDS.273 or ERR1022344.contigs.RAST.CDS.1530

11. Glucose-6-Phosphate Isomerase, EC 5.3.1.9
   D-Glucose 6-phosphate ⇌ D-Fructose 6-phosphate  (cytosol)
   Genes: ERR1022344.contigs.RAST.CDS.1860

12. phosphoglucomutase, EC 5.4.2.2
   beta D-Glucose 1-phosphate ⇌ beta-D-glucose 6-phosphate  (cytosol)
   Genes: ERR1022344.contigs.RAST.CDS.1784

13. Salicin 6 phosphate glucohydrolase, EC 3.2.1.86
   H2O + Salicin 6-phosphate → 2-(Hydroxymethyl)phenol + beta-D-glucose 6-phosphate  (cytosol)
   Genes: ERR1022344.contigs.RAST.CDS.2491 or ERR1022344.contigs.RAST.CDS.1728 or ERR1022344.contigs.RAST.CDS.1545

14. Arbutin 6-phosphate glucohydrolase, EC 3.2.1.86
   Arbutin 6-phosphate + H2O → D-Glucose 6-phosphate + Hydroquinone  (cytosol)
   Genes: ERR1022344.contigs.RAST.CDS.2491 or ERR1022344.contigs.RAST.CDS.1728 or ERR1022344.contigs.RAST.CDS.1545

15. Arbutin 6-phosphate glucohydrolase, EC 3.2.1.86
   Arbutin 6-phosphate + H2O → beta-D-glucose 6-phosphate + Hydroquinone  (cytosol)
   Genes: ERR1022344.contigs.RAST.CDS.1545 or ERR1022344.contigs.RAST.CDS.2491 or ERR1022344.contigs.RAST.CDS.1728

16. alcohol dehydrogenase (ethanol), EC 1.1.1.1, 1.1.1.71
   Ethanol + NAD+ ⇌ Acetaldehyde + H+ + NADH  (cytosol)
   Genes: ERR1022344.contigs.RAST.CDS.2785 or ERR1022344.contigs.RAST.CDS.995 or ERR1022344.contigs.RAST.CDS.1195

17. Aldehyde Dehydrogenase (Acetaldehyde, NAD), EC 1.2.1.3, 1.2.1.5
   Acetaldehyde + H2O + NAD+ → Acetate + 2 H+ + NADH  (cytosol)
   Genes: ERR1022344.contigs.RAST.CDS.1318 or ERR1022344.contigs.RAST.CDS.1194

18. Acetyl Coenzyme A Synthetase, EC 6.2.1.1
   Acetate + ATP + CoA → Acetyl-CoA + AMP + Diphosphate  (cytosol)

19. 6-phospho-beta-glucosidase, EC 3.2.1.86
   6-Phospho-beta-D-glucosyl-(1,4)-D-glucose + H2O → D-Glucose 6-phosphate + D-glucose  (cytosol)
   Genes: ERR1022344.contigs.RAST.CDS.1545 or ERR1022344.contigs.RAST.CDS.1728 or ERR1022344.contigs.RAST.CDS.2491

20. aldose 1-epimerase (glucose), reversible, EC 5.1.3.3
   beta D-glucose ⇌ D-glucose  (cytosol)
   Genes: ERR1022344.contigs.RAST.CDS.1802

21. Hexokinase (D-Glucose:ATP), EC 2.7.1.1, 2.7.1.2
   ATP + D-glucose → ADP + D-Glucose 6-phosphate + H+  (cytosol)
   Genes: ERR1022344.contigs.RAST.CDS.2006

22. Enolase, EC 4.2.1.11
   D-Glycerate 2-phosphate ⇌ H2O + Phosphoenolpyruvate  (cytosol)
   Genes: ERR1022344.contigs.RAST.CDS.1319 or ERR1022344.contigs.RAST.CDS.1526

23. Pyruvate Kinase, EC 2.7.1.40
   ADP + H+ + Phosphoenolpyruvate → ATP + Pyruvate  (cytosol)
   Genes: ERR1022344.contigs.RAST.CDS.112

24. L-Lactate Dehydrogenase, EC 1.1.1.27
   L-lactate + NAD+ ⇌ H+ + NADH + Pyruvate  (cytosol)
   Genes: ERR1022344.contigs.RAST.CDS.1752 or ERR1022344.contigs.RAST.CDS.1104 or ERR1022344.contigs.RAST.CDS.1988

25. Pyruvate,phosphate dikinase., EC 2.7.9.1
   ATP + phosphate + Pyruvate → AMP + H+ + Phosphoenolpyruvate + Diphosphate  (cytosol)
   Genes: ERR1022344.contigs.RAST.CDS.2370

26. fructose-1-phosphate kinase, EC 2.7.1.56
   ATP + D-Fructose 1-phosphate → ADP + D-Fructose 1,6-bisphosphate + H+  (cytosol)
   Genes: unknown gene and ERR1022344.contigs.RAST.CDS.2389

27. glucose-1-phosphate adenylyltransferase, EC 2.7.7.27
   ATP + D-Glucose 1-phosphate + H+ → ADP alpha-D-glucoside(2-) + Diphosphate  (cytosol)
   Genes: unknown gene and (ERR1022344.contigs.RAST.CDS.2736 or ERR1022344.contigs.RAST.CDS.2735)

28. ATPD-glucose 6-phosphotransferase, EC 2.7.1.1
   ATP + beta D-glucose → ADP + beta-D-glucose 6-phosphate + H+  (cytosol)
   Genes: ERR1022344.contigs.RAST.CDS.2006

29. Phosphofructokinase, EC 2.7.1.11
   ATP + D-Tagatose 6-phosphate → ADP + H+ + D-Tagatose 1,6-biphosphate  (cytosol)
   Genes: (unknown gene and ERR1022344.contigs.RAST.CDS.2389) or (ERR1022344.contigs.RAST.CDS.2250 or ERR1022344.contigs.RAST.CDS.1081 or ERR1022344.contigs.RAST.CDS.115 or ERR1022344.contigs.RAST.CDS.2021)

30. D-Glyceraldehyde:NAD+ Oxidoreductase Ec:1.2.1.3
   D-Glyceraldehyde + H2O + NAD+ ⇌ D-glycerate + 2 H+ + NADH  (cytosol)
   Genes: ERR1022344.contigs.RAST.CDS.1318 or ERR1022344.contigs.RAST.CDS.1194

Genes: ERR1022344.contigs.RAST.CDS.1728, ERR1022344.contigs.RAST.CDS.2491, ERR1022344.contigs.RAST.CDS.1545, ERR1022344.contigs.RAST.CDS.79, ERR1022344.contigs.RAST.CDS.2785, ERR1022344.contigs.RAST.CDS.995, ERR1022344.contigs.RAST.CDS.1195, ERR1022344.contigs.RAST.CDS.1318, ERR1022344.contigs.RAST.CDS.1194, ERR1022344.contigs.RAST.CDS.1319, ERR1022344.contigs.RAST.CDS.1526, ERR1022344.contigs.RAST.CDS.1254, ERR1022344.contigs.RAST.CDS.2389, ERR1022344.contigs.RAST.CDS.1860, ERR1022344.contigs.RAST.CDS.1802, ERR1022344.contigs.RAST.CDS.1540, ERR1022344.contigs.RAST.CDS.2736, ERR1022344.contigs.RAST.CDS.2735, ERR1022344.contigs.RAST.CDS.2006, ERR1022344.contigs.RAST.CDS.1752, ERR1022344.contigs.RAST.CDS.1104, ERR1022344.contigs.RAST.CDS.1988, ERR1022344.contigs.RAST.CDS.2021, ERR1022344.contigs.RAST.CDS.115, ERR1022344.contigs.RAST.CDS.2250, ERR1022344.contigs.RAST.CDS.1081, ERR1022344.contigs.RAST.CDS.1539, ERR1022344.contigs.RAST.CDS.273, ERR1022344.contigs.RAST.CDS.1530, ERR1022344.contigs.RAST.CDS.1784, ERR1022344.contigs.RAST.CDS.2370, ERR1022344.contigs.RAST.CDS.112, ERR1022344.contigs.RAST.CDS.2245, ERR1022344.contigs.RAST.CDS.1538